# De Novo Triacylglycerol Biosynthesis TG(10:0/i-19:0/i-19:0) (SMP0101595, PW102635)

Organism: Mus musculus
Category: Metabolite Pathway / Metabolic
Propagated by homology from SMP0032289

## Description
A triglyceride (TG, triacylglycerol, TAG, or triacylglyceride) is an ester derived from glycerol and three fatty acids. Triglycerides are the main constituents of body fat in humans and other animals, as well as vegetable fat. They are also present in the blood to enable the bidirectional transference of adipose fat and blood glucose from the liver, and are a major component of human skin oils (Wikipedia). De novo biosynthesis of triglycerides is also known as the phosphatidic acid pathway, and it is mainly associated with the liver and adipose tissue. All membrane-localized enzymes are coloured dark green in the image. First, dihydroxyacetone phosphate (or glycerone phosphate) from glycolysis is used by the cytosolic enzyme glycerol-3-phosphate dehydrogenase [NAD(+)] to synthesize sn-glycerol 3-phosphate. Second, the mitochondrial outer membrane enzyme glycerol-3-phosphate acyltransferase esterifies an acyl-group to the sn-1 position of sn-glycerol 3-phosphate to form 1-acyl-sn-glycerol 3-phosphate (lysophosphatidic acid or LPA). The next three steps are localized to the endoplasmic reticulum membrane. The enzyme 1-acyl-sn-glycerol-3-phosphate acyltransferase converts LPA into phosphatidic acid (1,2-diacyl-sn-glycerol 3-phosphate) by esterifying an acyl-group to the sn-2 position of the glycerol backbone. Next, magnesium-dependent phosphatidate phosphatase catalyzes the conversion of phosphatidic acid into diacylglycerol. Last, the enzyme diacylglycerol O-acyltransferase synthesizes triacylglycerol from diacylglycerol and a fatty acyl-CoA.

## Steps
1. NADH + Dihydroxyacetone phosphate + Hydrogen Ion => NAD + Glycerol 3-phosphate; catalysed by Glycerol-3-phosphate dehydrogenase [NAD(+)], cytoplasmic (Gpd1)
2. Decanoyl-CoA + Glycerol 3-phosphate => Coenzyme A + LPA(10:0/0:0); catalysed by Glycerol-3-phosphate acyltransferase 1, mitochondrial (Gpam)
3. Transport: LPA(10:0/0:0) [Mitochondrial Outer Membrane] => LPA(10:0/0:0) [Endoplasmic Reticulum Membrane]
4. LPA(10:0/0:0) + Isononadecanoyl-CoA => Coenzyme A + PA(10:0/i-19:0); catalysed by 1-acyl-sn-glycerol-3-phosphate acyltransferase beta (Agpat2)
5. PA(10:0/i-19:0) + Water => DG(10:0/i-19:0/0:0) + Phosphate; catalysed by Phosphatidate phosphatase LPIN1 (Lpin1)
6. DG(10:0/i-19:0/0:0) + Isononadecanoyl-CoA => Coenzyme A + TG(10:0/i-19:0/i-19:0); catalysed by Diacylglycerol O-acyltransferase 1 (Dgat1)

## Linked pathways
Glycolysis via Dihydroxyacetone phosphate

## Proteins
Diacylglycerol O-acyltransferase 1 (Dgat1, Q9Z2A7); Glycerol-3-phosphate acyltransferase 1, mitochondrial (Gpam, Q61586); Phosphatidate phosphatase LPIN1 (Lpin1, Q91ZP3); 1-acyl-sn-glycerol-3-phosphate acyltransferase beta (Agpat2, Q8K3K7); Glycerol-3-phosphate dehydrogenase [NAD(+)], cytoplasmic (Gpd1, P13707)

## Metabolites
Coenzyme A; DG(10:0/i-19:0/0:0); Decanoyl-CoA; Dihydroxyacetone phosphate; Glycerol 3-phosphate; Hydrogen Ion; Isononadecanoyl-CoA; LPA(10:0/0:0); NAD; NADH; PA(10:0/i-19:0); Phosphate; TG(10:0/i-19:0/i-19:0); Water

## References
PMID 8944226, PMID 3027100, PMID 3755721, PMID 3015943, PMID 11792863, PMID 11138012, PMID 16141072